A KEGG organism pathway
Organism: Cyanobacterium sp. IPPAS B-1200 (Prokaryotes > Bacteria > Cyanobacteriota > Cyanobacterium)
The steps and any description are KEGG's general ones. This genome's genes are matched to them by orthology.
Only part of this genome's gene assignments is listed here.

Reaction sequence 1:
1) D-Glucose 1-phosphate => dTDP-glucose. dTTP + D-Glucose 1-phosphate <=> Diphosphate + dTDP-glucose (R02328, EC 2.7.7.24). Catalysed by glucose-1-phosphate thymidylyltransferase: rfbA (A5482_007920).
2) dTDP-glucose => dTDP-4-oxo-6-deoxy-D-glucose. dTDP-glucose <=> dTDP-4-oxo-6-deoxy-D-glucose + H2O (R06513, EC 4.2.1.46). Catalysed by dTDP-glucose 4,6-dehydratase: rfbB (A5482_007930).
3) dTDP-4-oxo-6-deoxy-D-glucose <=> dTDP-4-dehydro-beta-L-rhamnose (R06514, EC 5.1.3.13). Catalysed by dTDP-4-dehydrorhamnose 3,5-epimerase/reductase: rfbD (A5482_007925).
4) dTDP-4-dehydro-beta-L-rhamnose => dTDP-L-rhamnose. dTDP-L-rhamnose + NADP+ <=> dTDP-4-dehydro-beta-L-rhamnose + NADPH + H+ (R02777, EC 1.1.1.133). Catalysed by dTDP-4-dehydrorhamnose 3,5-epimerase/reductase: rfbD.

The pathway described above: Streptomycin biosynthesis - Cyanobacterium sp. IPPAS B-1200
KEGG pathway cyr00521
Class: Metabolism > Biosynthesis of other secondary metabolites

Modules complete in this genome:
- dTDP-L-Rha biosynthesis, Glc-1P => dTDP-L-Rha (M00793)
